Reactions with no subsystem in Eggerthella lenta DSM 2243 (part 2 of 2)
Subsystem of . (ModelSEED/MicrobiomeNotebooks), a genome-scale metabolic model of Eggerthella lenta DSM 2243. It holds 256 reactions and 234 genes.

123. anteisopentadecanoyl-lipoteichoic acid synthesis (n=24), unlinked, D-alanine substituted
   24 ATP + 24 D-Alanine + Anteisopentadecanoyllipoteichoic acid (n=24), linked, unsubstituted → 24 PPi + 24 AMP + 47 H+ + Anteisopentadecanoyllipoteichoic acid (n=24), linked, D-alanine substituted  (cytosol)
   Genes: LPHMCO_09085

124. D-alanine-poly(phosphoribitol) ligase, EC 6.1.1.13
   45 ATP + 45 D-Alanine + Prenol-45n teichoic acid → 45 PPi + 45 AMP + 90 H+ + Prenol-45n teichoic acid-alanine substituted  (cytosol)
   Genes: LPHMCO_09095 and (LPHMCO_09100 or LPHMCO_11130 or LPHMCO_11135) and LPHMCO_09085

125. Teichoic acid (D-alanine substituted) export, EC 3.6.3.40
   Prenol-45n teichoic acid-alanine substituted + Peptidoglycan polymer (n-1 subunits) ⇌ H+ + Undecaprenylphosphate + glycerol teichoic acid (n=45), linked, D-ala substituted  (cytosol)
   Genes: LPHMCO_10400

126. Teichoic acid (glucose substituted) export, EC 3.6.3.40
   Prenol-45n teichoic acid-glucose substituted + Peptidoglycan polymer (n-1 subunits) ⇌ H+ + Undecaprenylphosphate + glycerol teichoic acid (n=45), linked, glucose substituted  (cytosol)
   Genes: LPHMCO_10400

127. Teichoic acid (unsubstituted) export, EC 3.6.3.40
   Prenol-45n teichoic acid + Peptidoglycan polymer (n-1 subunits) ⇌ H+ + Undecaprenylphosphate + glycerol teichoic acid (n=45), linked, unsubstituted  (cytosol)
   Genes: LPHMCO_10400

128. isoheptadecanoyl-lipoteichoic acid synthesis (n=24), unlinked, D-alanine substituted
   24 ATP + 24 D-Alanine + Isoheptadecanoyllipoteichoic acid (n=24), linked, unsubstituted → 24 PPi + 24 AMP + 48 H+ + Isoheptadecanoyllipoteichoic acid (n=24), linked, D-alanine substituted  (cytosol)
   Genes: LPHMCO_09085

129. murein D,D-carboxypeptidase (murein5px4p) (periplasm), EC 3.4.16.4
   H2O + two disacharide linked murein units, pentapeptide crosslinked tetrapeptide (A2pm->D-ala) (middle of chain) ⇌ D-Alanine + two disacharide linked murein units, tetrapeptide corsslinked tetrapeptide (A2pm->D-ala) (middle of chain)  (cytosol)
   Genes: LPHMCO_06640 or LPHMCO_08025 or LPHMCO_12610

130. anteisoheptadecanoyl-lipoteichoic acid synthesis (n=24), unlinked, D-alanine substituted
   24 ATP + 24 D-Alanine + Anteisoheptadecanoyllipoteichoic acid (n=24), linked, unsubstituted → 24 PPi + 24 AMP + 48 H+ + Anteisoheptadecanoyllipoteichoic acid (n=24), linked, D-alanine substituted  (cytosol)
   Genes: LPHMCO_09085

131. stearoyl-lipoteichoic acid synthesis (n=24), unlinked, D-alanine substituted
   24 ATP + 24 D-Alanine + Stearoyllipoteichoic acid (n=24), linked, unsubstituted → 24 PPi + 24 AMP + 48 H+ + Stearoyllipoteichoic acid (n=24), linked, D-alanine substituted  (cytosol)
   Genes: LPHMCO_09085

132. murein D,D-endopeptidase (murein4px4p) (periplasm)
   H2O + two disacharide linked murein units, tetrapeptide corsslinked tetrapeptide (A2pm->D-ala) (middle of chain) ⇌ two linked disacharide tetrapeptide murein units (uncrosslinked, middle of chain)  (cytosol)
   Genes: LPHMCO_06640 or LPHMCO_08025 or LPHMCO_12610

133. 7-methyl-3-oxo-octanoyl-ACP:NADP+ oxidoreductase, EC 1.1.1.0
   NADPH + H+ + 7-methyl-3-oxo-octanoyl-ACP ⇌ NADP + 7-methyl-3-hydroxy-octanoyl-ACP  (cytosol)
   Genes: LPHMCO_10105

134. 7-methyl-3-hydroxy-octanoyl-ACP hydro-lyase, EC 4.2.1.0
   7-methyl-3-hydroxy-octanoyl-ACP ⇌ H2O + 7-methyl-trans-oct-2-enoyl-ACP  (cytosol)
   Genes: LPHMCO_10095

135. aldehyde dehydrogenase (aminoacetaldehyde, NAD)
   H2O + NAD + Aminoacetaldehyde → NADH + Glycine + 2 H+  (cytosol)
   Genes: LPHMCO_09320 or LPHMCO_12620

136. aminopeptidase, EC 3.4.13.18
   H2O + Ala-Leu → L-Alanine + L-Leucine  (cytosol)
   Genes: LPHMCO_10820 or LPHMCO_12015 or LPHMCO_12965 or LPHMCO_14540

137. acyl-CoA dehydrogenase (tetradecanoyl-CoA)
   NADH + H+ + (2E)-Tetradecenoyl-CoA → NAD + Myristoyl-CoA  (cytosol)
   Genes: LPHMCO_09435

138. FACOAL170(anteiso), EC 6.2.1.3
   ATP + CoA + fa12 → PPi + AMP + fa12coa  (cytosol)
   Genes: LPHMCO_09225 or LPHMCO_09400 or LPHMCO_09405 or LPHMCO_15775

139. 14-methyl-3-oxo-pentadecanoyl-ACP:NADP+ oxidoreductase, EC 1.1.1.0
   NADPH + H+ + 14-methyl-3-oxo-pentadecanoyl-ACP ⇌ NADP + 14-methyl-3-hydroxy-pentadecanoyl-ACP  (cytosol)
   Genes: LPHMCO_10105

140. fumarate reductase, EC 1.3.99.1
   Fumarate + 2-Demethylmenaquinol 8 ⇌ Succinate + 2-Demethylmenaquinone 8  (cytosol)
   Genes: (LPHMCO_01340 and LPHMCO_01335) or LPHMCO_14335

141. fumarate reductase, EC 1.3.99.1
   Fumarate + Menaquinol 8 ⇌ Succinate + Menaquinone 8  (cytosol)
   Genes: (LPHMCO_01340 and LPHMCO_01335) or LPHMCO_14335

142. dihydroorotic acid (menaquinone-8), EC 1.3.3.1
   S-Dihydroorotate + Menaquinone 8 → Orotate + Menaquinol 8  (cytosol)
   Genes: LPHMCO_08435

143. Dimethyl sulfoxide reductase (Menaquinol 8)
   DMSO + Menaquinol 8 ⇌ H2O + Methyl sulfide + Menaquinone 8  (cytosol)
   Genes: (LPHMCO_00885 or LPHMCO_02175 or LPHMCO_02370 or LPHMCO_03175 or LPHMCO_05135 or LPHMCO_06025 or LPHMCO_12490 or LPHMCO_14180) and (LPHMCO_00615 or LPHMCO_00890 or LPHMCO_02180 or LPHMCO_02185 or LPHMCO_02375 or LPHMCO_02380 or LPHMCO_03120 or LPHMCO_03180 or LPHMCO_03360 or LPHMCO_05140 or LPHMCO_06030 or LPHMCO_08515 or LPHMCO_12485 or LPHMCO_14080 or LPHMCO_14185 or LPHMCO_14190 or LPHMCO_15420) and (LPHMCO_00620 or LPHMCO_00895 or LPHMCO_02195 or LPHMCO_02340 or LPHMCO_02390 or LPHMCO_02400 or LPHMCO_02545 or LPHMCO_02565 or LPHMCO_02595 or LPHMCO_02615 or LPHMCO_02635 or LPHMCO_03125 or LPHMCO_06040 or LPHMCO_14075 or LPHMCO_14195 or LPHMCO_15415)

144. Dimethyl sulfoxide reductase (Demethylmenaquinol 8)
   DMSO + 2-Demethylmenaquinol 8 ⇌ H2O + Methyl sulfide + 2-Demethylmenaquinone 8  (cytosol)
   Genes: (LPHMCO_00885 or LPHMCO_02175 or LPHMCO_02370 or LPHMCO_03175 or LPHMCO_05135 or LPHMCO_06025 or LPHMCO_12490 or LPHMCO_14180) and (LPHMCO_00615 or LPHMCO_00890 or LPHMCO_02180 or LPHMCO_02185 or LPHMCO_02375 or LPHMCO_02380 or LPHMCO_03120 or LPHMCO_03180 or LPHMCO_03360 or LPHMCO_05140 or LPHMCO_06030 or LPHMCO_08515 or LPHMCO_12485 or LPHMCO_14080 or LPHMCO_14185 or LPHMCO_14190 or LPHMCO_15420) and (LPHMCO_00620 or LPHMCO_00895 or LPHMCO_02195 or LPHMCO_02340 or LPHMCO_02390 or LPHMCO_02400 or LPHMCO_02545 or LPHMCO_02565 or LPHMCO_02595 or LPHMCO_02615 or LPHMCO_02635 or LPHMCO_03125 or LPHMCO_06040 or LPHMCO_14075 or LPHMCO_14195 or LPHMCO_15415)

145. Trimethylamine N-oxide reductase (demethylmenaquinol 8)
   H+ + (CH3)3NO + 2-Demethylmenaquinol 8 ⇌ H2O + (CH3)3N + 2-Demethylmenaquinone 8  (cytosol)
   Genes: (LPHMCO_00885 or LPHMCO_02175 or LPHMCO_02370 or LPHMCO_03175 or LPHMCO_05135 or LPHMCO_06025 or LPHMCO_12490 or LPHMCO_14180) and (LPHMCO_00615 or LPHMCO_00890 or LPHMCO_02180 or LPHMCO_02185 or LPHMCO_02375 or LPHMCO_02380 or LPHMCO_03120 or LPHMCO_03180 or LPHMCO_03360 or LPHMCO_05140 or LPHMCO_06030 or LPHMCO_08515 or LPHMCO_12485 or LPHMCO_14080 or LPHMCO_14185 or LPHMCO_14190 or LPHMCO_15420) and (LPHMCO_00620 or LPHMCO_00895 or LPHMCO_02195 or LPHMCO_02340 or LPHMCO_02390 or LPHMCO_02400 or LPHMCO_02545 or LPHMCO_02565 or LPHMCO_02595 or LPHMCO_02615 or LPHMCO_02635 or LPHMCO_03125 or LPHMCO_06040 or LPHMCO_14075 or LPHMCO_14195 or LPHMCO_15415)

146. L-Lactate dehydrogenase (menaquinone), EC 1.1.2.3
   L-Lactate + Menaquinone 8 → Pyruvate + Menaquinol 8  (cytosol)
   Genes: LPHMCO_11500

147. polyphosphate kinase, EC 2.7.4.1
   ATP + Phosphate ⇌ ADP + PPi  (cytosol)
   Genes: LPHMCO_03665

148. dTDP-6-deoxy-L-mannose:NADP+ 4-oxidoreductase, EC 1.1.1.133
   NADP + GDP-L-rhamnose ⇌ NADPH + H+ + GDP-4-oxo-L-rhamnose  (cytosol)
   Genes: LPHMCO_10410

149. 6-methyl-3-oxo-octanoyl-ACP:NADP+ oxidoreductase, EC 1.1.1.0
   NADPH + H+ + 6-methyl-3-oxo-octanoyl-ACP ⇌ NADP + 6-methyl-3-hydroxy-octanoyl-ACP  (cytosol)
   Genes: LPHMCO_10105

150. aldehyde dehydrogenase (glyoxylate, NAD)
   H2O + NAD + Glyoxalate ⇌ NADH + 2 H+ + Oxalate  (cytosol)
   Genes: LPHMCO_09320 or LPHMCO_12620

151. N-Acetyl-D-glucosamine(anhydrous)N-Acetylmuramyl-tripeptide amidase
   H2O + N-Acetyl-D-glucosamine(anhydrous)N-Acetylmuramyl-tripeptide ⇌ L-alanine-D-glutamate-meso-2,6-diaminoheptanedioate + N-Acetyl-D-glucosamine(anhydrous)N-Acetylmuramic acid  (cytosol)
   Genes: LPHMCO_10435

152. anhydrous-N-Acetylmuramyl-tripeptide amidase
   H2O + 1,6-anhydrous-N-Acetylmuramyl-tripeptide ⇌ L-alanine-D-glutamate-meso-2,6-diaminoheptanedioate + 1,6-anhydrous-N-Acetylmuramate  (cytosol)
   Genes: LPHMCO_10435

153. anhydrous-N-Acetylmuramyl-tetrapeptide amidase
   H2O + 1,6-anhydrous-N-Acetylmuramyl-tetrapeptide ⇌ L-alanine-D-glutamate-meso-2,6-diaminoheptanedioate-D-alanine + 1,6-anhydrous-N-Acetylmuramate  (cytosol)
   Genes: LPHMCO_10435

154. N-Acetyl-D-glucosamine(anhydrous)N-Acetylmuramyl-tetrapeptide amidase
   H2O + N-Acetyl-D-glucosamine(anhydrous)N-Acetylmuramyl-tetrapeptide ⇌ L-alanine-D-glutamate-meso-2,6-diaminoheptanedioate-D-alanine + N-Acetyl-D-glucosamine(anhydrous)N-Acetylmuramic acid  (cytosol)
   Genes: LPHMCO_10435

155. 12-methyl-3-oxo-tetra-decanoyl-ACP:NADP+ oxidoreductase, EC 1.1.1.0
   NADPH + H+ + 12-methyl-3-oxo-tetra-decanoyl-ACP ⇌ NADP + 12-methyl-3-hydroxy-tetra-decanoyl-ACP  (cytosol)
   Genes: LPHMCO_10105

156. isohexadecanoyl-Diacylglycerol kinase, EC 2.7.1.107
   ATP + 1,2-Diisohexadecanoyl-sn-glycerol → ADP + 1,2-diisohexadecanoyl-sn-glycerol 3-phosphate  (cytosol)
   Genes: LPHMCO_08325 or LPHMCO_08785 or LPHMCO_11160

157. isohexadecanoyl-phosphatidate cytidylyltransferase, EC 2.7.7.41
   CTP + 1,2-diisohexadecanoyl-sn-glycerol 3-phosphate → PPi + H+ + CDP-1,2-diisohexadecanoylglycerol  (cytosol)
   Genes: LPHMCO_12575

158. Lysophospholipase L2 (2-acylglycerophosphoglycerol, n-C14:1), EC 3.1.1.5
   H2O + 2-Acyl-sn-glycero-3-phosphoglycerol tetradec-7-enoyl → H+ + Glycerophosphoglycerol + tetradecenoate  (cytosol)
   Genes: LPHMCO_05235 or LPHMCO_13605

159. diacylglycerol kinase (n-C18:0), EC 2.7.1.107
   ATP + 1,2-Diacyl-sn-glycerol dioctadecanoyl → ADP + 1,2-dioctadecanoyl-sn-glycerol 3-phosphate  (cytosol)
   Genes: LPHMCO_08325 or LPHMCO_08785 or LPHMCO_11160

160. CDP-diacylglycerol synthetase (n-C18:0), EC 2.7.7.41
   CTP + 1,2-dioctadecanoyl-sn-glycerol 3-phosphate → PPi + H+ + CDP-1,2-dioctadecanoylglycerol  (cytosol)
   Genes: LPHMCO_12575

161. 14-methyl-3-oxo-hexa-decanoyl-ACP:NADP+ oxidoreductase, EC 1.1.1.0
   NADPH + H+ + 14-methyl-3-oxo-hexa-decanoyl-ACP ⇌ NADP + 14-methyl-3-hydroxy-hexa-decanoyl-ACP  (cytosol)
   Genes: LPHMCO_10105

162. 14-methyl-3-hydroxy-hexa-decanoyl-ACP hydro-lyase, EC 4.2.1.0
   14-methyl-3-hydroxy-hexa-decanoyl-ACP ⇌ H2O + 14-methyl-trans-hexa-dec-2-enoyl-ACP  (cytosol)
   Genes: LPHMCO_10095

163. acyl-CoA dehydrogenase (hexadecanoyl-CoA)
   NADH + H+ + (2E)-Hexadecenoyl-CoA → NAD + Palmitoyl-CoA  (cytosol)
   Genes: LPHMCO_09435

164. Adenosine 3',5'-bisphosphate 3'-phosphohydrolase, EC 3.1.3.7
   H2O + Adenosine 3-5-bisphosphate → Phosphate + AMP  (cytosol)
   Genes: LPHMCO_09175

165. NADH:hydrogen-peroxide oxidoreductase, EC 1.11.1.1
   NADH + H2O2 + H+ → 2 H2O + NAD  (cytosol)
   Genes: LPHMCO_11740

166. acyl-CoA dehydrogenase (decanoyl-CoA)
   NADH + H+ + (2E)-Decenoyl-CoA → NAD + Decanoyl-CoA  (cytosol)
   Genes: LPHMCO_09435

167. 3-Phospho-D-glyceroyl phosphate phosphohydrolase, EC 3.6.1.7
   H2O + 1,3-Bisphospho-D-glycerate → Phosphate + H+ + 3-Phosphoglycerate  (cytosol)
   Genes: LPHMCO_00765

168. 11-methyl-3-oxo-dodecanoyl-ACP:NADP+ oxidoreductase, EC 1.1.1.0
   NADPH + H+ + 11-methyl-3-oxo-dodecanoyl-ACP ⇌ NADP + 11-methyl-3-hydroxy-dodecanoyl-ACP  (cytosol)
   Genes: LPHMCO_10105

169. 11-methyl-3-hydroxy-dodecanoyl-ACP hydro-lyase, EC 4.2.1.0
   11-methyl-3-hydroxy-dodecanoyl-ACP ⇌ H2O + 11-methyl-trans-dodec-2-enoyl-ACP  (cytosol)
   Genes: LPHMCO_10095

170. 15-methyl-3-oxo-hexa-decanoyl-ACP:NADP+ oxidoreductase, EC 1.1.1.0
   NADPH + H+ + 15-methyl-3-oxo-hexa-decanoyl-ACP ⇌ NADP + 15-methyl-3-hydroxy-hexa-decanoyl-ACP  (cytosol)
   Genes: LPHMCO_10105

171. 15-methyl-3-hydroxy-hexa-decanoyl-ACP hydro-lyase, EC 4.2.1.0
   15-methyl-3-hydroxy-hexa-decanoyl-ACP ⇌ H2O + 15-methyl-trans-hexa-dec-2-enoyl-ACP  (cytosol)
   Genes: LPHMCO_10095

172. 1-octadec-7-enoyl-sn-glycerol 3-phosphate O-acyltransferase (n-C18:1), EC 2.3.1.51
   H+ + Octadecenoyl-ACP + 1-octadec-11-enoyl-sn-glycerol 3-phosphate → ACP + 1,2-dioctadec-11-enoyl-sn-glycerol 3-phosphate  (cytosol)
   Genes: LPHMCO_06780

173. isoheptadecanoyl-Diacylglycerol kinase, EC 2.7.1.107
   ATP + 1,2-Diisoheptadecanoyl-sn-glycerol ⇌ ADP + 1,2-diisoheptadecanoyl-sn-glycerol 3-phosphate  (cytosol)
   Genes: LPHMCO_08325 or LPHMCO_08785 or LPHMCO_11160

174. isoheptadecanoyl-phosphatidate cytidylyltransferase, EC 2.7.7.41
   CTP + 1,2-diisoheptadecanoyl-sn-glycerol 3-phosphate → PPi + H+ + CDP-1,2-diisoheptadecanoylglycerol  (cytosol)
   Genes: LPHMCO_12575

175. 3-hydroxyacyl-[acyl-carrier-protein] dehydratase (n-C18:0), EC 4.2.1.61
   R-3-Hydroxyoctadecanoyl-acyl-carrierprotein- ⇌ H2O + trans-octadec-2-enoyl-[acyl-carrier protein]  (cytosol)
   Genes: LPHMCO_10095

176. enoyl-[acyl-carrier-protein] reductase (NADH) (n-C18:0), EC 1.3.1.9
   NADH + H+ + trans-octadec-2-enoyl-[acyl-carrier protein] ⇌ NAD + Octadecanoyl-ACP  (cytosol)
   Genes: LPHMCO_10115

177. teichuronic acid (n=45), unlinked, GalNAc-GlcA repeated
   45 UDPglucuronate + 45 UDP-N-acetyl-D-galactosamine ⇌ 45 UDP + 45 UMP + teichuronic acid (GlcA + GalNac, 45 repeating unit)  (cytosol)
   Genes: LPHMCO_09725

178. 2-Acetolactate methylmutase, EC 5.4.99.3
   ALCTT ⇌ 2-Oxo-3-hydroxyisovalerate  (cytosol)
   Genes: LPHMCO_09510

179. 3-Oxooctodecanoyl-ACP:malonyl-[acyl-carrier-protein] C-acyltransferase (decarboxylating), EC 2.3.1.0
   hexadecanoyl-acp + Malonyl-acyl-carrierprotein- → CO2 + ACP + 3-Oxooctodecanoyl-ACP  (cytosol)
   Genes: LPHMCO_10100

180. 3-Hydroxyoctodecanoyl-ACP:NADP+ oxidoreductase, EC 1.1.1.0
   NADPH + H+ + 3-Oxooctodecanoyl-ACP ⇌ NADP + 3-Hydroxyoctodecanoyl-ACP  (cytosol)
   Genes: LPHMCO_10105 or LPHMCO_10105

181. trans-Octodec-2-enoyl-ACP hydro-lyase, EC 4.2.1.0
   3-Hydroxyoctodecanoyl-ACP ⇌ H2O + trans-Octodec-2-enoyl-ACP  (cytosol)
   Genes: LPHMCO_10095

182. anteisopentadecanoyl-Diacylglycerol kinase, EC 2.7.1.107
   ATP + 1,2-Dianteisopentadecanoyl-sn-glycerol ⇌ ADP + 1,2-dianteisopentadecanoyl-sn-glycerol 3-phosphate  (cytosol)
   Genes: LPHMCO_08325 or LPHMCO_08785 or LPHMCO_11160

183. anteisopentadecanoyl-phosphatidate cytidylyltransferase, EC 2.7.7.41
   CTP + 1,2-dianteisopentadecanoyl-sn-glycerol 3-phosphate → PPi + H+ + CDP-1,2-dianteisopentadecanoylglycerol  (cytosol)
   Genes: LPHMCO_12575

184. 9-methyl-3-oxo-decanoyl-ACP:NADP+ oxidoreductase, EC 1.1.1.0
   NADPH + H+ + 9-methyl-3-oxo-decanoyl-ACP ⇌ NADP + 9-methyl-3-hydroxy-decanoyl-ACP  (cytosol)
   Genes: LPHMCO_10105

185. DNA synthesis
   0.516638 dATP + 0.516638 dCTP + 0.516638 dGTP + 0.516638 TTP → DNA + 2.06655 PPi  (cytosol)
   Genes: (LPHMCO_06945 or LPHMCO_06950) and LPHMCO_00030 and LPHMCO_08690 and LPHMCO_08395 and (LPHMCO_00130 or LPHMCO_04085 or LPHMCO_04225 or LPHMCO_13255 or LPHMCO_15880) and LPHMCO_06750 and LPHMCO_00025 and LPHMCO_06745 and LPHMCO_06635 and LPHMCO_00010 and LPHMCO_05325 and LPHMCO_03095 and LPHMCO_00005 and LPHMCO_05765 and LPHMCO_05800 and (LPHMCO_03995 or LPHMCO_07610) and LPHMCO_08690

186. Lysophospholipase L2 (2-acylglycerophosphoethanolamine, n-C14:1), EC 3.1.1.5
   H2O + 2-Acyl-sn-glycero-3-phosphoethanolamine tetradec-7-enoyl → H+ + Glycerophosphoethanolamine + tetradecenoate  (cytosol)
   Genes: LPHMCO_05235 or LPHMCO_13605

187. FACOAL140(ISO), EC 6.2.1.3
   ATP + CoA + fa1 → PPi + AMP + fa1coa  (cytosol)
   Genes: LPHMCO_09225 or LPHMCO_09400 or LPHMCO_09405 or LPHMCO_15775

188. PPTT, EC 2.5.1.-, 2.5.1.33
   Isopentenyldiphosphate + pendp → PPi + H+ + all-trans-Hexaprenyl diphosphate  (cytosol)
   Genes: LPHMCO_03530

189. trans-hexaprenyltranstransferase, EC 2.5.1.-, 2.5.1.30
   Isopentenyldiphosphate + all-trans-Hexaprenyl diphosphate → PPi + H+ + all-trans-Heptaprenyl diphosphate  (cytosol)
   Genes: LPHMCO_03530

190. FACOAL170(ISO), EC 6.2.1.3
   ATP + CoA + fa11 → PPi + AMP + fa11coa  (cytosol)
   Genes: LPHMCO_09225 or LPHMCO_09400 or LPHMCO_09405 or LPHMCO_15775

191. Lysophospholipase L1 (2-acylglycerophosphoethanolamine, n-C18:0) (periplasm), EC 3.1.1.5
   H2O + H+ + L-2-Lysophosphatidylethanolamine → Glycerophosphoethanolamine + ocdca  (cytosol)
   Genes: LPHMCO_05235 or LPHMCO_13605

192. D-glucose-6-phosphate aldose-ketose-isomerase, EC 5.3.1.9
   D-glucose-6-phosphate ⇌ D-fructose-6-phosphate  (cytosol)
   Genes: LPHMCO_00760

193. FACOAL150(ISO), EC 6.2.1.3
   ATP + CoA + fa3 → PPi + AMP + fa3coa  (cytosol)
   Genes: LPHMCO_09225 or LPHMCO_09400 or LPHMCO_09405 or LPHMCO_15775

194. Dihydrolipoamide:NAD+ oxidoreductase, EC 1.8.1.4
   NAD + Dihydrolipoamide ⇌ NADH + H+ + Lipoamide  (cytosol)
   Genes: LPHMCO_01095

195. Lysophospholipase L2 (2-acylglycerophosphotidate, n-C14:1), EC 3.1.1.5
   H2O + 2-tetradec-7-enoyl-sn-glycerol 3-phosphate → 2 H+ + Glycerol-3-phosphate + tetradecenoate  (cytosol)
   Genes: LPHMCO_05235 or LPHMCO_13605

196. murein D,D-endopeptidase (murein4px4px4p) (periplasm)
   H2O + three disacharide linked murein units (tetrapeptide crosslinked tetrapeptide (A2pm->D-ala) & tetrapeptide corsslinked tetrapeptide (A2pm->D-ala)) (middle of chain) ⇌ three disacharide linked murein units (tetrapeptide crosslinked tetrapeptide (A2pm->D-ala), one uncrosslinked tetrapaptide) (middle of chain)  (cytosol)
   Genes: LPHMCO_06640 or LPHMCO_08025 or LPHMCO_12610

197. diacylglycerol kinase (n-C12:0), EC 2.7.1.107
   ATP + 1,2-Diacyl-sn-glycerol didodecanoyl → ADP + 1,2-didodecanoyl-sn-glycerol 3-phosphate  (cytosol)
   Genes: LPHMCO_08325 or LPHMCO_08785 or LPHMCO_11160

198. CDP-diacylglycerol synthetase (n-C12:0), EC 2.7.7.41
   CTP + 1,2-didodecanoyl-sn-glycerol 3-phosphate → PPi + H+ + CDP-1,2-didodecanoylglycerol  (cytosol)
   Genes: LPHMCO_12575

199. 6-methyl-3-oxo-heptanoyl-ACP:NADP+ oxidoreductase, EC 1.1.1.0
   NADPH + H+ + 6-methyl-3-oxo-heptanoyl-ACP ⇌ NADP + 6-methyl-3-hydroxy-heptanoyl-ACP  (cytosol)
   Genes: LPHMCO_10105

200. Undecaprenyl-diphospho-N-acetylmuramoyl-(N-acetylglucosamine)-, EC 6.3.1.2
   ATP + NH3 + Undecaprenyl-diphospho-N-acetylmuramoyl--N-acetylglucosamine-L-ala-D-glu-meso-2-6-diaminopimeloyl-D-ala-D-ala → ADP + Phosphate + H+ + Undecaprenyl-diphospho-N-acetylmuramoyl-(N-acetylglucosamine)-L-alanyl-D-glutaminyl-meso-2,6-diaminopimeloyl-D-alanyl-D-alanine  (cytosol)
   Genes: LPHMCO_10250

201. Peptidoglycan subunit synthesis
   Undecaprenyl-diphospho-N-acetylmuramoyl--N-acetylglucosamine-L-ala-D-glu-meso-2-6-diaminopimeloyl-D-ala-D-ala + Peptidoglycan polymer (n-1 subunits) ⇌ Bactoprenyl diphosphate + Peptidoglycan polymer (n subunits)  (cytosol)
   Genes: LPHMCO_02990 or LPHMCO_11920 or LPHMCO_12795

202. mRNA synthesis
   0.400316 CTP + 0.645033 GTP + 0.432248 UTP + 0.524271 ATP → mRNA + 2.00187 PPi  (cytosol)
   Genes: (LPHMCO_03645 or LPHMCO_03650) and LPHMCO_14260 and LPHMCO_06940 and LPHMCO_06650 and LPHMCO_09195

203. acyl-CoA dehydrogenase (dodecanoyl-CoA)
   NADH + H+ + (2E)-Dodecenoyl-CoA → NAD + Lauroyl-CoA  (cytosol)
   Genes: LPHMCO_09435

204. 3-hydroxyacyl-[acyl-carrier-protein] dehydratase (n-C14:1), EC 4.2.1.61
   (R)-3-hydroxy-cis-myristol-7-eoyl-[acyl-carrier protein] ⇌ H2O + trans-3-cis-7-myristoleoyl-[acyl-carrier protein]  (cytosol)
   Genes: LPHMCO_10095

205. 8-methyl-3-oxo-decanoyl-ACP:NADP+ oxidoreductase, EC 1.1.1.0
   NADPH + H+ + 8-methyl-3-oxo-decanoyl-ACP ⇌ NADP + 8-methyl-3-hydroxy-decanoyl-ACP  (cytosol)
   Genes: LPHMCO_10105

206. Nomega,Nomega'-dimethyl-L-arginine dimethylamidohydrolase, EC 3.5.3.18
   H2O + NG,NG-Dimethyl-L-arginine → Citrulline + (CH3)2NH  (cytosol)
   Genes: LPHMCO_13780

207. Acetamide amidohydrolase, EC 3.5.1.4
   H2O + Acetamide → NH3 + Acetate  (cytosol)
   Genes: LPHMCO_15590

208. 4-methyl-3-oxo-hexanoyl-ACP:NADP+ oxidoreductase, EC 1.1.1.0
   NADPH + H+ + 4-methyl-3-oxo-hexanoyl-ACP ⇌ NADP + 4-methyl-3-hydroxy-hexanoyl-ACP  (cytosol)
   Genes: LPHMCO_10105

209. 4-methyl-3-hydroxy-hexanoyl-ACP hydro-lyase, EC 4.2.1.0
   4-methyl-3-hydroxy-hexanoyl-ACP ⇌ H2O + 4-methyl-trans-hex-2-enoyl-ACP  (cytosol)
   Genes: LPHMCO_10095

210. 4-amino-2-methyl-5-phosphomethylpyrimidine synthetase
   H2O + NAD + AIR ⇌ NADH + 2 Formate + 4 H+ + 4-Amino-5-phosphomethyl-2-methylpyrimidine  (cytosol)
   Genes: LPHMCO_10510

211. isotetradecanoyl-Diacylglycerol kinase, EC 2.7.1.107
   ATP + 1,2-Diisotetradecanoyl-sn-glycerol ⇌ ADP + 1,2-diisotetradecanoyl-sn-glycerol 3-phosphate  (cytosol)
   Genes: LPHMCO_08325 or LPHMCO_08785 or LPHMCO_11160

212. isotetradecanoyl-phosphatidate cytidylyltransferase, EC 2.7.7.41
   CTP + 1,2-diisotetradecanoyl-sn-glycerol 3-phosphate → PPi + H+ + CDP-1,2-diisotetradecanoylglycerol  (cytosol)
   Genes: LPHMCO_12575

213. 10-methyl-3-oxo-dodecanoyl-ACP:NADP+ oxidoreductase, EC 1.1.1.0
   NADPH + H+ + 10-methyl-3-oxo-dodecanoyl-ACP ⇌ NADP + 10-methyl-3-hydroxy-dodecanoyl-ACP  (cytosol)
   Genes: LPHMCO_10105

214. 10-methyl-3-hydroxy-dodecanoyl-ACP hydro-lyase, EC 4.2.1.0
   10-methyl-3-hydroxy-dodecanoyl-ACP ⇌ H2O + 10-methyl-trans-dodec-2-enoyl-ACP  (cytosol)
   Genes: LPHMCO_10095

215. 12-methyl-3-oxo-tridecanoyl-ACP:NADP+ oxidoreductase, EC 1.1.1.0
   NADPH + H+ + 12-methyl-3-oxo-tridecanoyl-ACP ⇌ NADP + 12-methyl-3-hydroxy-tridecanoyl-ACP  (cytosol)
   Genes: LPHMCO_10105

216. polyphosphate kinase, EC 2.7.4.1
   ATP + PPi + H+ ⇌ ADP + Triphosphate  (cytosol)
   Genes: LPHMCO_03665

217. adenylate kinase (Inorganic triphosphate)
   AMP + Triphosphate ⇌ ADP + PPi  (cytosol)
   Genes: LPHMCO_11005

218. [c0], EC 2.5.1.17
   2 ATP + Reduced-Flavoproteins + 2 Cbi(II) ⇌ 3 H+ + 2 Triphosphate + 2 Adenosyl cobinamide + Oxidized-Flavoproteins  (cytosol)
   Genes: LPHMCO_05180

219. D-Carnitine-CoA Ligase
   ATP + CoA + H+ + D-Carnitine → ADP + Phosphate + D-carnitinyl-CoA  (cytosol)
   Genes: LPHMCO_09290 or LPHMCO_09290

220. Nucleoside triphosphate pyrophosphorylase (dttp), EC 3.6.1.-
   H2O + TTP → PPi + 2 H+ + dTMP  (cytosol)
   Genes: LPHMCO_01155

221. diacylglycerol kinase (n-C14:0), EC 2.7.1.107
   ATP + 1,2-Diacyl-sn-glycerol ditetradecanoyl → ADP + 1,2-ditetradecanoyl-sn-glycerol 3-phosphate  (cytosol)
   Genes: LPHMCO_08325 or LPHMCO_08785 or LPHMCO_11160

222. diacylglycerol kinase (n-C16:1), EC 2.7.1.107
   ATP + 1,2-Diacyl-sn-glycerol dihexadec-9-enoyl → ADP + 1,2-dihexadec-9-enoyl-sn-glycerol 3-phosphate  (cytosol)
   Genes: LPHMCO_08325 or LPHMCO_08785 or LPHMCO_11160

223. CDP-diacylglycerol synthetase (n-C16:1), EC 2.7.7.41
   CTP + 1,2-dihexadec-9-enoyl-sn-glycerol 3-phosphate → PPi + H+ + CDP-1,2-dihexadec-9-enoylglycerol  (cytosol)
   Genes: LPHMCO_12575

224. reduced coenzyme F420:NADP+ oxidoreductase, EC 1.5.1.40
   NADP + Reduced coenzyme F420 ⇌ NADPH + 2 H+ + Coenzyme F420  (cytosol)
   Genes: LPHMCO_15350

225. trans,trans,cis-geranylgeranyl-diphosphate:isopentenyl-diphosphategeranylgeranylcistransferase, EC 2.5.1.-, 2.5.1.31
   Isopentenyldiphosphate + trans,trans,cis-Geranylgeranyl diphosphate → PPi + H+ + ditrans,dicis-Pentaprenyl diphosphate  (cytosol)
   Genes: LPHMCO_12580

226. ditrans,dicis-pentaprenyl-diphosphate:isopentenyl-diphosphatepentaprenylcistransferase, EC 2.5.1.-, 2.5.1.31
   Isopentenyldiphosphate + ditrans,dicis-Pentaprenyl diphosphate → PPi + H+ + ditrans,tricis-Hexaprenyl diphosphate  (cytosol)
   Genes: LPHMCO_12580

227. ditrans,tricis-hexaprenyl-diphosphate:isopentenyl-diphosphatehexaprenylcistransferase, EC 2.5.1.-, 2.5.1.31
   Isopentenyldiphosphate + ditrans,tricis-Hexaprenyl diphosphate → PPi + H+ + ditrans,tetracis-Heptaprenyl diphosphate  (cytosol)
   Genes: LPHMCO_12580

228. ditrans,tetracis-heptaprenyl-diphosphate:isopentenyl-diphosphateheptaprenylcistransferase, EC 2.5.1.-, 2.5.1.31
   Isopentenyldiphosphate + ditrans,tetracis-Heptaprenyl diphosphate → PPi + H+ + ditrans,pentacis-Octaprenyl diphosphate  (cytosol)
   Genes: LPHMCO_12580

229. ditrans,pentacis-octaprenyl-diphosphate:isopentenyl-diphosphateoctaprenylcistransferase, EC 2.5.1.-, 2.5.1.31
   Isopentenyldiphosphate + ditrans,pentacis-Octaprenyl diphosphate → PPi + H+ + ditrans,hexacis-Nonaprenyl diphosphate  (cytosol)
   Genes: LPHMCO_12580

230. ditrans,hexacis-nonaprenyl-diphosphate:isopentenyl-diphosphatenonaprenylcistransferase, EC 2.5.1.-, 2.5.1.31
   Isopentenyldiphosphate + ditrans,hexacis-Nonaprenyl diphosphate → PPi + H+ + all trans Decaprenyl diphosphate  (cytosol)
   Genes: LPHMCO_12580

231. di-trans,poly-cis-decaprenyl-diphosphate:isopentenyl-diphosphate undecaprenylcistransferase, EC 2.5.1.-, 2.5.1.31
   Isopentenyldiphosphate + all trans Decaprenyl diphosphate → PPi + H+ + Bactoprenyl diphosphate  (cytosol)
   Genes: LPHMCO_12580

232. rxn04132
   H2O + 5-Hydroxyisourate → CO2 + H+ + (R)-Allantoin  (cytosol)

233. ATP aminohydrolase, EC 3.5.4.18
   H2O + ATP + H+ → NH3 + ITP  (cytosol)

234. rxn04133
   H2O + 5-Hydroxyisourate → CO2 + H+ + Allantoin  (cytosol)

235. RXN-13329
   NH3 + Glyoxalate → H2O + Iminoglycine  (cytosol)

236. enterobactin Fe(III) binding (spontaneous)
   Enterobactin + fe3 ⇌ Fe-enterochlin  (extracellular)

237. 2C-methyl-D-erythritol 2,4 cyclodiphosphate dehydratase
   NADH + H+ + 2-C-methyl-D-erythritol2-4-cyclodiphosphate → H2O + NAD + 1-Hydroxy-2-methyl-2-butenyl 4-diphosphate  (cytosol)

238. NCAIR synthetase and NCAIR mutase
   ATP + H2CO3 + AIR → ADP + Phosphate + H+ + 5'-Phosphoribosyl-4-carboxy-5-aminoimidazole  (cytosol)

239. sulfoethylcysteine synthase
   NADH + H+ + 2-(sulfomethyl)thiazolidine-4-carboxylic acid → NAD + sulfoethylcysteine  (cytosol)

240. (1R,2S)-1-hydroxybutane-1,2,4-tricarboxylate:NAD+ oxidoreductase (decarboxylating), EC 1.1.1.155, 1.1.1.87
   Homoisocitrate + NAD → Oxaloglutarate + NADH + H+  (cytosol)

241. (1R,2S)-1-hydroxybutane-1,2,4-tricarboxylate:NAD+ oxidoreductase (decarboxylating), EC 1.1.1.87
   H+ + Oxaloglutarate → CO2 + 2-Oxoadipate  (cytosol)

242. 7,8-didemethyl-8-hydroxy-5-deazariboflavin synthetase
   H2O + 2 NADP + p-hydroxyphenylpyruvate + 4--1-D-Ribitylamino-5-aminouracil → 7,8-didemethyl-8-hydroxy-5-deazariboflavin + 2 NADPH + NH3 + 2 H+ + Oxalate  (cytosol)

243. threo-iso(homo)3citrate dehydrogenase
   NAD + (-)threo-iso(homo)3citrate → 2-oxooctanedioic acid + NADH + CO2  (cytosol)

244. alpha-ketosubmerate decarboxylase
   H+ + 2-oxooctanedioic acid → CO2 + 7-oxoheptanoic acid  (cytosol)

245. 2-phospho-L-lactate synthase
   GTP + L-Lactate → GDP + H+ + 2-phospho-L-lactate  (cytosol)

246. LPPG synthetase
   2-phospho-L-lactate + GTP → lactyl-(2)-diphospho-(5')-guanosine + PPi  (cytosol)

247. threo-iso(homo)2citrate dehydrogenase
   NAD + (-)threo-iso(homo)2citrate → NADH + CO2 + 2-oxoheptanedioic acid  (cytosol)

248. alpha-ketopimelate:CoA ligase
   2-oxoheptanedioic acid + H2O + Acetyl-CoA → (R)-(homo)3citrate + CoA + H+  (cytosol)

249. O3-acetyl-L-serine:thiosulfate 2-amino-2-carboxyethyltransferase (reducing, L-cysteine-forming), EC 2.5.1.47, 2.5.1.49
   H2S2O3 + O-Acetyl-L-serine + trdrd → Acetate + H+ + Sulfite + L-Cysteine + trdox  (cytosol)
   Genes: LPHMCO_11665

250. peptide-methionine:thioredoxin-disulfide S-oxidoreductase, EC 1.8.4.12
   H2O + trdox + Peptide-L-methionine ⇌ trdrd + Peptide-L-methionine (R)-S-oxide  (cytosol)
   Genes: LPHMCO_09600

251. biotin-carboxyl-carrier-protein:carbon-dioxide ligase (ADP-forming), EC 6.3.4.14
   ATP + H2CO3 + Holo-[carboxylase] → ADP + Phosphate + H+ + Carboxybiotin-carboxyl-carrier protein  (cytosol)
   Genes: LPHMCO_13670 and LPHMCO_00950 and (LPHMCO_00945 or LPHMCO_12940)

252. Acetyl-CoA:carbon-dioxide ligase (ADP-forming), EC 6.4.1.2
   Acetyl-CoA + Carboxybiotin-carboxyl-carrier protein → Malonyl-CoA + Holo-[carboxylase]  (cytosol)
   Genes: LPHMCO_10090

253. Carnitine-CoA Ligase
   ATP + CoA + Carnitine → ADP + Phosphate + Carnitinyl-CoA  (cytosol)
   Genes: LPHMCO_09290 or LPHMCO_09290

254. crotonobetainyl-CoA: carnitine CoA transferase
   crotonobetaine + Carnitinyl-CoA → Carnitine + crotonobetainyl-CoA  (cytosol)
   Genes: LPHMCO_09295

255. 3-(indol-3-yl)pyruvate:ferredoxin oxidoreductase (decarboxylating,CoA-indole-acetylating), EC 1.2.7.8
   CoA + Indolepyruvate + Oxidizedferredoxin ⇌ CO2 + S-2-(Indol-3-yl)acetyl-CoA + Reducedferredoxin  (cytosol)
   Genes: (LPHMCO_00305 or LPHMCO_08035) and (LPHMCO_00310 or LPHMCO_08040)

256. hydrogen:ferredoxin oxidoreductase, EC 1.12.7.2, 1.12.99.-
   2 H+ + 2 Reducedferredoxin ⇌ 2 Oxidizedferredoxin + H2  (cytosol)
   Genes: LPHMCO_07980 and LPHMCO_07975 and LPHMCO_08000 and LPHMCO_07985 and LPHMCO_07990 and LPHMCO_07995